# Biosynthesis of amino acids - Fructobacillus americanaquae
KEGG pathway fru01230
Organism: Fructobacillus americanaquae (Prokaryotes > Bacteria > Bacilli > Fructobacillus)
Derived from the reference map by orthology, which does not show that the pathway is active here.
Class: Pathway map

This map presents a modular architecture of the biosynthesis pathways of twenty amino acids, which may be viewed as consisting of the core part and its extensions. The core part is the KEGG module for conversion of three-carbon compounds from glyceraldehyde-3P to pyruvate, together with the pathways around serine and glycine. This KEGG module is the most conserved one in the KEGG MODULE database and is found in almost all the completely sequenced genomes. The extensions are the pathways containing the reaction modules RM001, RM033, RM032, and RM002 for biosynthesis of branched-chain amino acids (left) and basic amino acids (bottom), and the pathways for biosynthesis of histidine and aromatic amino acids (top right). It is interesting to note that the so-called essential amino acids that cannot be synthesized in human and other organisms generally appear in these extensions. Furthermore, the bottom extension of basic amino acids appears to be most divergent containing multiple pathways for lysine biosynthesis and multiple gene sets for arginine biosynthesis.

Tryptophan biosynthesis, chorismate => tryptophan (module M00023, complete in this genome):
Step 1: Chorismate => Anthranilate. Chorismate + Ammonia <=> Anthranilate + Pyruvate + H2O (R00985, EC 4.1.3.27). Catalysed by anthranilate synthase component I: M3M36_05405; anthranilate synthase component II: M3M36_05410. Alternatively: Chorismate + L-Glutamine <=> Anthranilate + Pyruvate + L-Glutamate (R00986, EC 4.1.3.27). Catalysed by anthranilate synthase component I: M3M36_05405; anthranilate synthase component II: M3M36_05410.
Step 2: Anthranilate => N-(5-Phospho-D-ribosyl)anthranilate. N-(5-Phospho-D-ribosyl)anthranilate + Diphosphate <=> Anthranilate + 5-Phospho-alpha-D-ribose 1-diphosphate (R01073, EC 2.4.2.18). Catalysed by anthranilate phosphoribosyltransferase: trpD (M3M36_05415).
Step 3: N-(5-Phospho-D-ribosyl)anthranilate <=> 1-(2-Carboxyphenylamino)-1-deoxy-D-ribulose 5-phosphate (R03509, EC 5.3.1.24). Catalysed by phosphoribosylanthranilate isomerase: M3M36_05425.
Step 4: 1-(2-Carboxyphenylamino)-1-deoxy-D-ribulose 5-phosphate => Indoleglycerol phosphate. 1-(2-Carboxyphenylamino)-1-deoxy-D-ribulose 5-phosphate <=> Indoleglycerol phosphate + CO2 + H2O (R03508, EC 4.1.1.48). Catalysed by indole-3-glycerol phosphate synthase: trpC (M3M36_05420).
Step 5: Indoleglycerol phosphate => L-Tryptophan. L-Serine + Indoleglycerol phosphate <=> L-Tryptophan + D-Glyceraldehyde 3-phosphate + H2O (R02722, EC 4.2.1.20). Catalysed by tryptophan synthase alpha chain: trpA (M3M36_05435); tryptophan synthase beta chain: trpB (M3M36_05430).

Glycolysis, core module involving three-carbon compounds (module M00002, complete in this genome):
Step 1: Glycerone phosphate <=> D-Glyceraldehyde 3-phosphate. D-Glyceraldehyde 3-phosphate <=> Glycerone phosphate (R01015, EC 5.3.1.1). Catalysed by triosephosphate isomerase (TIM): tpiA (M3M36_05080).
Step 2: D-Glyceraldehyde 3-phosphate <=> 3-Phospho-D-glyceroyl phosphate. D-Glyceraldehyde 3-phosphate + Orthophosphate + NAD+ <=> 3-Phospho-D-glyceroyl phosphate + NADH + H+ (R01061, EC 1.2.1.12). Catalysed by glyceraldehyde 3-phosphate dehydrogenase (phosphorylating): gap (M3M36_04605).
Step 3: 3-Phospho-D-glyceroyl phosphate <=> 3-Phospho-D-glycerate. ATP + 3-Phospho-D-glycerate <=> ADP + 3-Phospho-D-glyceroyl phosphate (R01512, EC 2.7.2.3). Catalysed by phosphoglycerate kinase: M3M36_04010.
Step 4: 3-Phospho-D-glycerate <=> 2-Phospho-D-glycerate. 2-Phospho-D-glycerate <=> 3-Phospho-D-glycerate (R01518, EC 5.4.2.11). Catalysed by 2,3-bisphosphoglycerate-dependent phosphoglycerate mutase: M3M36_00505, gpmA (M3M36_04040).
Step 5: 2-Phospho-D-glycerate <=> Phosphoenolpyruvate. 2-Phospho-D-glycerate <=> Phosphoenolpyruvate + H2O (R00658, EC 4.2.1.11). Catalysed by enolase 1/2/3: eno (M3M36_05085).
Step 6: Phosphoenolpyruvate => Pyruvate. ATP + Pyruvate <=> ADP + Phosphoenolpyruvate (R00200, EC 2.7.1.40). Catalysed by pyruvate kinase: pyk (M3M36_00440).

Threonine biosynthesis, aspartate => homoserine => threonine (module M00018, complete in this genome):
Step 1: L-Aspartate => 4-Phospho-L-aspartate. ATP + L-Aspartate <=> ADP + 4-Phospho-L-aspartate (R00480, EC 2.7.2.4). Catalysed by aspartate kinase: M3M36_00175.
Step 2: 4-Phospho-L-aspartate => L-Aspartate 4-semialdehyde. L-Aspartate 4-semialdehyde + Orthophosphate + NADP+ <=> 4-Phospho-L-aspartate + NADPH + H+ (R02291, EC 1.2.1.11). Catalysed by aspartate-semialdehyde dehydrogenase: M3M36_00195.
Step 3: L-Aspartate 4-semialdehyde => L-Homoserine. L-Homoserine + NAD+ <=> L-Aspartate 4-semialdehyde + NADH + H+ (R01773, EC 1.1.1.3). Catalysed by homoserine dehydrogenase: M3M36_00185. Alternatively: L-Homoserine + NADP+ <=> L-Aspartate 4-semialdehyde + NADPH + H+ (R01775, EC 1.1.1.3). Catalysed by homoserine dehydrogenase: M3M36_00185.
Step 4: L-Homoserine => O-Phospho-L-homoserine. ATP + L-Homoserine <=> ADP + O-Phospho-L-homoserine (R01771, EC 2.7.1.39). Catalysed by homoserine kinase: thrB (M3M36_00180).
Step 5: O-Phospho-L-homoserine => L-Threonine. O-Phospho-L-homoserine + H2O <=> L-Threonine + Orthophosphate (R01466, EC 4.2.3.1). Catalysed by threonine synthase: thrC (M3M36_00190).

Ornithine biosynthesis, glutamate => ornithine (module M00028, complete in this genome):
Step 1: L-Glutamate => N-Acetyl-L-glutamate. Acetyl-CoA + L-Glutamate <=> CoA + N-Acetyl-L-glutamate (R00259, EC 2.3.1.1). Catalysed by glutamate N-acetyltransferase / amino-acid N-acetyltransferase: argJ (M3M36_02845).
Step 2: N-Acetyl-L-glutamate => N-Acetyl-L-glutamate 5-phosphate. ATP + N-Acetyl-L-glutamate <=> ADP + N-Acetyl-L-glutamate 5-phosphate (R02649, EC 2.7.2.8). Catalysed by acetylglutamate kinase: M3M36_02850.
Step 3: N-Acetyl-L-glutamate 5-phosphate => N-Acetyl-L-glutamate 5-semialdehyde. N-Acetyl-L-glutamate 5-semialdehyde + Orthophosphate + NADP+ <=> N-Acetyl-L-glutamate 5-phosphate + NADPH + H+ (R03443, EC 1.2.1.38). Catalysed by N-acetyl-gamma-glutamyl-phosphate reductase: argC (M3M36_02840).
Step 4: N-Acetyl-L-glutamate 5-semialdehyde => N-Acetylornithine. N-Acetylornithine + 2-Oxoglutarate <=> N-Acetyl-L-glutamate 5-semialdehyde + L-Glutamate (R02283, EC 2.6.1.11). Catalysed by acetylornithine/N-succinyldiaminopimelate aminotransferase: M3M36_02860.
Step 5: N-Acetylornithine => L-Ornithine. N-Acetylornithine + L-Glutamate <=> L-Ornithine + N-Acetyl-L-glutamate (R02282, EC 2.3.1.35). Catalysed by glutamate N-acetyltransferase / amino-acid N-acetyltransferase: argJ.

Proline biosynthesis, glutamate => proline (module M00015, complete in this genome):
Step 1: L-Glutamate => L-Glutamyl 5-phosphate. ATP + L-Glutamate <=> ADP + L-Glutamyl 5-phosphate (R00239, EC 2.7.2.11). Catalysed by glutamate 5-kinase: proB (M3M36_00565).
Step 2: L-Glutamyl 5-phosphate => L-Glutamate 5-semialdehyde. L-Glutamate 5-semialdehyde + Orthophosphate + NADP+ <=> L-Glutamyl 5-phosphate + NADPH + H+ (R03313, EC 1.2.1.41). Catalysed by glutamate-5-semialdehyde dehydrogenase: M3M36_00570.
Step 3: L-Glutamate 5-semialdehyde => (S)-1-Pyrroline-5-carboxylate. L-Glutamate 5-semialdehyde <=> (S)-1-Pyrroline-5-carboxylate + H2O (R03314). Non-enzymatic.
Step 4: (S)-1-Pyrroline-5-carboxylate => L-Proline. L-Proline + NADP+ <=> (S)-1-Pyrroline-5-carboxylate + NADPH + H+ (R01251, EC 1.5.1.2). Catalysed by pyrroline-5-carboxylate reductase: M3M36_00975.

Arginine biosynthesis, ornithine => arginine (module M00844, complete in this genome):
Step 1: Carbamoyl phosphate + L-Ornithine => L-Citrulline. Carbamoyl phosphate + L-Ornithine <=> Orthophosphate + L-Citrulline (R01398, EC 2.1.3.3). Catalysed by ornithine carbamoyltransferase: argF (M3M36_02835).
Step 2: L-Citrulline + L-Aspartate => N-(L-Arginino)succinate. ATP + L-Citrulline + L-Aspartate <=> AMP + Diphosphate + N-(L-Arginino)succinate (R01954, EC 6.3.4.5). Catalysed by argininosuccinate synthase: M3M36_03570.
Step 3: N-(L-Arginino)succinate => L-Arginine + Fumarate. N-(L-Arginino)succinate <=> Fumarate + L-Arginine (R01086, EC 4.3.2.1). Catalysed by argininosuccinate lyase: argH (M3M36_03565).

Lysine biosynthesis, acetyl-DAP pathway, aspartate => lysine (module M00525, partly present):
Step 1: L-Aspartate => 4-Phospho-L-aspartate. Reaction R00480 (M3M36_00175), as in step 1 of module M00018.
Step 2: 4-Phospho-L-aspartate => L-Aspartate 4-semialdehyde. Reaction R02291 (M3M36_00195), as in step 2 of module M00018.
Step 3: L-Aspartate 4-semialdehyde => (2S,4S)-4-Hydroxy-2,3,4,5-tetrahydrodipicolinate. L-Aspartate 4-semialdehyde + Pyruvate <=> (2S,4S)-4-Hydroxy-2,3,4,5-tetrahydrodipicolinate + H2O (R10147, EC 4.3.3.7). Catalysed by 4-hydroxy-tetrahydrodipicolinate synthase: dapA (M3M36_01405).
Step 4: (2S,4S)-4-Hydroxy-2,3,4,5-tetrahydrodipicolinate => 2,3,4,5-Tetrahydrodipicolinate. 2,3,4,5-Tetrahydrodipicolinate + NAD+ + H2O <=> (2S,4S)-4-Hydroxy-2,3,4,5-tetrahydrodipicolinate + NADH + H+ (R04198, EC 1.17.1.8). Catalysed by 4-hydroxy-tetrahydrodipicolinate reductase: dapB (M3M36_01400). Alternatively: 2,3,4,5-Tetrahydrodipicolinate + NADP+ + H2O <=> (2S,4S)-4-Hydroxy-2,3,4,5-tetrahydrodipicolinate + NADPH + H+ (R04199, EC 1.17.1.8). Catalysed by 4-hydroxy-tetrahydrodipicolinate reductase: dapB.
Step 5: 2,3,4,5-Tetrahydrodipicolinate => N-Acetyl-L-2-amino-6-oxopimelate. 2,3,4,5-Tetrahydrodipicolinate + Acetyl-CoA + H2O <=> N-Acetyl-L-2-amino-6-oxopimelate + CoA (R04364, EC 2.3.1.89). Catalysed by tetrahydrodipicolinate N-acetyltransferase: dapD (M3M36_01415).
Step 6: N-Acetyl-L-2-amino-6-oxopimelate => N6-Acetyl-LL-2,6-diaminoheptanedioate. N6-Acetyl-LL-2,6-diaminoheptanedioate + 2-Oxoglutarate <=> N-Acetyl-L-2-amino-6-oxopimelate + L-Glutamate (R04467, EC 2.6.1.-). Catalysed by aminotransferase: M3M36_01205, M3M36_01210, M3M36_01395.
Step 7: N6-Acetyl-LL-2,6-diaminoheptanedioate => LL-2,6-Diaminoheptanedioate. N6-Acetyl-LL-2,6-diaminoheptanedioate + H2O <=> Acetate + LL-2,6-Diaminoheptanedioate (R02733, EC 3.5.1.47). Catalysed by N-acetyldiaminopimelate deacetylase: M3M36_01410.
Step 8: LL-2,6-Diaminoheptanedioate => meso-2,6-Diaminoheptanedioate. Reaction R02735. No gene is listed for this step.
Step 9: meso-2,6-Diaminoheptanedioate => L-Lysine. meso-2,6-Diaminoheptanedioate <=> L-Lysine + CO2 (R00451, EC 4.1.1.20). Catalysed by diaminopimelate decarboxylase: lysA (M3M36_01420).

Methionine biosynthesis, aspartate => homoserine => methionine (module M00017, partly present):
Step 1: L-Aspartate => 4-Phospho-L-aspartate. Reaction R00480 (M3M36_00175), as in step 1 of module M00018.
Step 2: 4-Phospho-L-aspartate => L-Aspartate 4-semialdehyde. Reaction R02291 (M3M36_00195), as in step 2 of module M00018.
Step 3: L-Aspartate 4-semialdehyde => L-Homoserine. Reaction R01773 (M3M36_00185), as in step 3 of module M00018. Alternatively: Reaction R01775 (M3M36_00185), as in step 3 of module M00018.
Step 4: L-Homoserine => O-Succinyl-L-homoserine. Succinyl-CoA + L-Homoserine <=> CoA + O-Succinyl-L-homoserine (R01777, EC 2.3.1.46). Catalysed by homoserine O-succinyltransferase/O-acetyltransferase: M3M36_02615.
Step 5: O-Succinyl-L-homoserine => L-Cystathionine. O-Succinyl-L-homoserine + L-Cysteine <=> L-Cystathionine + Succinate (R03260, EC 2.5.1.48). Catalysed by cystathionine gamma-synthase: M3M36_02605.
Step 6: From the product of step 3: L-Homoserine => O-Phospho-L-homoserine. Reaction R01771 (thrB), as in step 4 of module M00018.
Step 7: O-Phospho-L-homoserine => L-Cystathionine. Reaction R13363. No gene is listed for this step.
Step 8: L-Cystathionine => L-Homocysteine. L-Cystathionine + H2O <=> L-Homocysteine + Ammonia + Pyruvate (R01286, EC 4.4.1.13). Catalysed by cysteine-S-conjugate beta-lyase: M3M36_02600.
Step 9: L-Homocysteine => L-Methionine. Reaction R00946 or R04405. No gene is listed for this step.

Shikimate pathway, phosphoenolpyruvate + erythrose-4P => chorismate (module M00022, partly present):
Step 1: Phosphoenolpyruvate + D-Erythrose 4-phosphate => 2-Dehydro-3-deoxy-D-arabino-heptonate 7-phosphate. Reaction R01826. No gene is listed for this step.
Step 2: 2-Dehydro-3-deoxy-D-arabino-heptonate 7-phosphate => 3-Dehydroquinate. Reaction R03083. No gene is listed for this step.
Step 3: 3-Dehydroquinate => 3-Dehydroshikimate. 3-Dehydroquinate <=> 3-Dehydroshikimate + H2O (R03084, EC 4.2.1.10). Catalysed by 3-dehydroquinate dehydratase I: aroD (M3M36_05395).
Step 4: 3-Dehydroshikimate => Shikimate. Reaction R02413. No gene is listed for this step.
Step 5: Shikimate => Shikimate 3-phosphate. ATP + Shikimate <=> ADP + Shikimate 3-phosphate (R02412, EC 2.7.1.71). Catalysed by shikimate kinase: M3M36_05370.
Step 6: Shikimate 3-phosphate => 5-O-(1-Carboxyvinyl)-3-phosphoshikimate. Phosphoenolpyruvate + Shikimate 3-phosphate <=> Orthophosphate + 5-O-(1-Carboxyvinyl)-3-phosphoshikimate (R03460, EC 2.5.1.19). Catalysed by 3-phosphoshikimate 1-carboxyvinyltransferase: aroA (M3M36_05380).
Step 7: 5-O-(1-Carboxyvinyl)-3-phosphoshikimate => Chorismate. 5-O-(1-Carboxyvinyl)-3-phosphoshikimate <=> Chorismate + Orthophosphate (R01714, EC 4.2.3.5). Catalysed by chorismate synthase: aroC (M3M36_05385).

Serine biosynthesis, glycerate-3P => serine (module M00020, partly present):
Step 1: 3-Phospho-D-glycerate <=> 3-Phosphonooxypyruvate. 3-Phospho-D-glycerate + NAD+ <=> 3-Phosphonooxypyruvate + NADH + H+ (R01513, EC 1.1.1.95). Catalysed by D-3-phosphoglycerate dehydrogenase / 2-oxoglutarate reductase: M3M36_01660, M3M36_02495.
Step 2: 3-Phosphonooxypyruvate <=> O-Phospho-L-serine. O-Phospho-L-serine + 2-Oxoglutarate <=> 3-Phosphonooxypyruvate + L-Glutamate (R04173, EC 2.6.1.52). Catalysed by phosphoserine aminotransferase: serC (M3M36_01665).
Step 3: O-Phospho-L-serine => L-Serine. Reaction R00582. No gene is listed for this step.

Further reactions:
Pyruvate => (S)-2-Acetolactate. (S)-2-Acetolactate + CO2 <=> 2 Pyruvate (R00226, EC 2.2.1.6). Catalysed by acetolactate synthase I/II/III large subunit: alsS (M3M36_00880).
3-Methyl-2-oxobutanoic acid <=> L-Valine. L-Valine + 2-Oxoglutarate <=> 3-Methyl-2-oxobutanoic acid + L-Glutamate (R01214, EC 2.6.1.42). Catalysed by branched-chain amino acid aminotransferase: M3M36_06465.
2-Oxobutanoate => (S)-2-Aceto-2-hydroxybutanoate. Pyruvate + 2-Oxobutanoate <=> (S)-2-Aceto-2-hydroxybutanoate + CO2 (R08648, EC 2.2.1.6). Catalysed by acetolactate synthase I/II/III large subunit: alsS.
(S)-3-Methyl-2-oxopentanoic acid <=> L-Isoleucine. L-Isoleucine + 2-Oxoglutarate <=> (S)-3-Methyl-2-oxopentanoic acid + L-Glutamate (R02199, EC 2.6.1.42). Catalysed by branched-chain amino acid aminotransferase: M3M36_06465.
N-Succinyl-2-L-amino-6-oxoheptanedioate => N-Succinyl-LL-2,6-diaminoheptanedioate. N-Succinyl-LL-2,6-diaminoheptanedioate + 2-Oxoglutarate <=> N-Succinyl-2-L-amino-6-oxoheptanedioate + L-Glutamate (R04475, EC 2.6.1.17). Catalysed by acetylornithine/N-succinyldiaminopimelate aminotransferase: M3M36_02860.
L-Methionine => S-Adenosyl-L-methionine. Orthophosphate + Diphosphate + S-Adenosyl-L-methionine <=> ATP + L-Methionine + H2O (R00177, EC 2.5.1.6). Catalysed by S-adenosylmethionine synthetase: metK (M3M36_05915).
S-Adenosyl-L-homocysteine => S-Ribosyl-L-homocysteine. S-Adenosyl-L-homocysteine + H2O <=> S-Ribosyl-L-homocysteine + Adenine (R00194, EC 3.2.2.9). Catalysed by adenosylhomocysteine nucleosidase: M3M36_06590.
D-Xylulose 5-phosphate <=> D-Ribulose 5-phosphate. D-Ribulose 5-phosphate <=> D-Xylulose 5-phosphate (R01529, EC 5.1.3.1). Catalysed by ribulose-phosphate 3-epimerase: rpe (M3M36_01870).
D-Ribulose 5-phosphate <=> D-Ribose 5-phosphate. D-Ribose 5-phosphate <=> D-Ribulose 5-phosphate (R01056, EC 5.3.1.6). Catalysed by ribose 5-phosphate isomerase A: rpiA (M3M36_03535).
Prephenate => 3-(4-Hydroxyphenyl)pyruvate. Prephenate + NAD+ <=> 3-(4-Hydroxyphenyl)pyruvate + CO2 + NADH + H+ (R01728, EC 1.3.1.12). Catalysed by prephenate dehydrogenase: M3M36_05375.
L-Serine => O-Acetyl-L-serine. L-Serine + Acetyl-CoA <=> O-Acetyl-L-serine + CoA (R00586, EC 2.3.1.30). Catalysed by serine O-acetyltransferase: M3M36_00555.
D-Ribose 5-phosphate => 5-Phospho-alpha-D-ribose 1-diphosphate. ATP + D-Ribose 5-phosphate <=> AMP + 5-Phospho-alpha-D-ribose 1-diphosphate (R01049, EC 2.7.6.1). Catalysed by ribose-phosphate pyrophosphokinase: M3M36_01550, M3M36_03400.
L-Glutamate => L-Glutamine. ATP + L-Glutamate + Ammonia <=> ADP + Orthophosphate + L-Glutamine (R00253, EC 6.3.1.2). Catalysed by glutamine synthetase: glnA (M3M36_06620).
Glycine <=> L-Serine. 5,10-Methylenetetrahydrofolate + Glycine + H2O <=> Tetrahydrofolate + L-Serine (R00945, EC 2.1.2.1). Catalysed by glycine hydroxymethyltransferase: M3M36_00475.
(S)-1-Pyrroline-5-carboxylate => L-Proline. L-Proline + NAD+ <=> (S)-1-Pyrroline-5-carboxylate + NADH + H+ (R01248, EC 1.5.1.2). Catalysed by pyrroline-5-carboxylate reductase: M3M36_00975.
L-Leucine <=> 4-Methyl-2-oxopentanoate. L-Leucine + 2-Oxoglutarate <=> 4-Methyl-2-oxopentanoate + L-Glutamate (R01090, EC 2.6.1.42). Catalysed by branched-chain amino acid aminotransferase: M3M36_06465.

Modules complete in this genome:
Tryptophan biosynthesis, chorismate => tryptophan (M00023)
Ornithine biosynthesis, glutamate => ornithine (M00028)
Glycolysis, core module involving three-carbon compounds (M00002)
PRPP biosynthesis, ribose-5P => PRPP (M00005)
Proline biosynthesis, glutamate => proline (M00015)
Threonine biosynthesis, aspartate => homoserine => threonine (M00018)
Arginine biosynthesis, ornithine => arginine (M00844)
